# Cardiolipin Biosynthesis CL(i-12:0/a-15:0/i-20:0/a-17:0)[rac] (SMP0363091)

Organism: Homo sapiens
Category: Metabolite Pathway / Metabolic

## Reactions among these elements
1. Dihydroxyacetone phosphate + NADH => Glycerol 3-phosphate + NAD; enzyme: Glycerol-3-phosphate dehydrogenase [NAD(+)], cytoplasmic (GPD1)
2. Isododecanoyl-CoA + Glycerol 3-phosphate => Coenzyme A + LysoPA(i-12:0/0:0); enzyme: Glycerol-3-phosphate acyltransferase (GPAM)
3. LysoPA(i-12:0/0:0) + Anteisopentadecanoyl-CoA => PA(i-12:0/a-15:0) + Coenzyme A; enzyme: 1-Acyl-sn-glycerol-3-phosphate acyltransferase epsilon (AGPAT5)
4. Cytidine triphosphate + PA(i-12:0/a-15:0) => Pyrophosphate + CDP-DG(i-12:0/a-15:0); enzyme: Phosphatidate cytidylyltransferase 2 (CDS2)
5. CDP-DG(i-12:0/a-15:0) + Glycerol 3-phosphate => PGP(i-12:0/a-15:0) + Cytidine monophosphate; enzyme: CDP-diacylglycerol--glycerol-3-phosphate 3-phosphatidyltransferase, mitochondrial (PGS1)

## Proteins
Glycerol-3-phosphate dehydrogenase [NAD(+)], cytoplasmic (GPD1, P21695); 1-Acyl-sn-glycerol-3-phosphate acyltransferase epsilon (AGPAT5, Q9NUQ2); Phosphatidate cytidylyltransferase 2 (CDS2, O95674); CDP-diacylglycerol--glycerol-3-phosphate 3-phosphatidyltransferase, mitochondrial (PGS1, Q32NB8); Phosphatidylglycerophosphatase and protein-tyrosine phosphatase 1 (PTPMT1, Q8WUK0); Cardiolipin synthase (CRLS1, Q9UJA2); Glycerol-3-phosphate acyltransferase

## Genes in the diagram
GPAM

## Metabolites
Anteisopentadecanoyl-CoA; CDP-DG(i-12:0/a-15:0); CDP-DG(i-20:0/a-17:0); Coenzyme A; Cytidine monophosphate; Cytidine triphosphate; Dihydroxyacetone phosphate; Glycerol 3-phosphate; Hydrogen Ion; Isododecanoyl-CoA; LysoPA(i-12:0/0:0); NAD; NADH; PA(i-12:0/a-15:0); PG(16:0/16:0); PGP(i-12:0/a-15:0); Phosphate; Pyrophosphate; Water

## Summary
Cardiolipin (CL) is an important component of the inner mitochondrial membrane where it constitutes about 20% of the total lipid composition. It is essential for the optimal function of numerous enzymes that are involved in mitochondrial energy metabolism (Wikipedia). Cardiolipin biosynthesis occurs mainly in the mitochondria, but there also exists an alternative synthesis route for CDP-diacylglycerol that takes place in the endoplasmic reticulum. This second route may supplement this pathway. All membrane-localized enzymes are coloured dark green in the image. First, dihydroxyacetone phosphate (or glycerone phosphate) from glycolysis is used by the cytosolic enzyme glycerol-3-phosphate dehydrogenase [NAD(+)] to synthesize sn-glycerol 3-phosphate. Second, the mitochondrial outer membrane enzyme glycerol-3-phosphate acyltransferase esterifies an acyl-group to the sn-1 position of sn-glycerol 3-phosphate to form 1-acyl-sn-glycerol 3-phosphate (lysophosphatidic acid or LPA). Third, the enzyme 1-acyl-sn-glycerol-3-phosphate acyltransferase converts LPA into phosphatidic acid (PA or 1,2-diacyl-sn-glycerol 3-phosphate) by esterifying an acyl-group to the sn-2 position of the glycerol backbone. PA is then transferred to the inner mitochondrial membrane to continue cardiolipin synthesis. Fourth, magnesium-dependent phosphatidate cytidylyltransferase catalyzes the conversion of PA into CDP-diacylglycerol. Fifth, CDP-diacylglycerol--glycerol-3-phosphate 3-phosphatidyltransferase synthesizes phosphatidylglycerophosphate (PGP). Sixth, phosphatidylglycerophosphatase and protein-tyrosine phosphatase dephosphorylates PGP to form phosphatidylglycerol (PG). Last, cardiolipin synthase catalyzes the synthesis of cardiolipin by transferring a phosphatidyl group from a second CDP-diacylglycerol to PG. It requires a divalent metal cation cofactor.

## References
PMID 16678169, PMID 21173190, PMID 22409430, PMID 18238778, PMID 24549054, PMID 7772607, PMID 14702039, PMID 17974005